One subsystem of BPE_RA10 (Devlin-Moyer/macaw), a genome-scale metabolic model of an organism or community that the file does not name: 6 reactions and 7 genes.

1. cysteine desulfurase;L-cysteine:[protein cysteine] sulfurtransferase, EC 2.8.1.7
   L-cysteine + -Cys- → L-alanine + C15812  (system)
   Genes: BP1799

2. cyclic pyranopterin monophosphate synthase, EC 4.6.1.17
   (8S)-3',8-cyclo-7,8-dihydroguanosine 5'-triphosphate → diphosphate + cyclic pyranopterin phosphate  (system)
   Genes: BP2711

3. molybdopterin synthase, EC 2.8.1.12
   cyclic pyranopterin phosphate + 2 Thiocarboxylated-MPT-synthases + H2O → molybdopterin + 2 MPT-Synthases + 4 H+  (system)
   Genes: BP2709

4. molybdopterin adenylyltransferase, EC 2.7.7.75
   ATP + molybdopterin + H+ → molybdopterin adenine dinucleotide + diphosphate  (system)
   Genes: BP1015

5. molybdopterin molybdotransferase, EC 2.10.1.1
   molybdate + molybdopterin adenine dinucleotide + H+ → AMP + MoO2-molybdopterin cofactor + H2O  (system)
   Genes: BP1465 or BP2707

6. molybdopterin-synthase adenylyltransferase, EC 2.7.7.80
   ATP + MPT-Synthases + H+ → Carboxyadenylated-MPT-synthases + diphosphate  (system)
   Genes: BP0610

Subsystem: molybdenum cofactor biosynthesis